Pathway: Inositol phosphate metabolism - Pseudomonas aeruginosa DK2
KEGG pathway pdk00562
Organism: Pseudomonas aeruginosa DK2 (Prokaryotes > Bacteria > other Gammaproteobacteria > Pseudomonas)
Projected from a reference pathway through KEGG orthologs, so not all of it need apply to this organism.
Class: Metabolism > Carbohydrate metabolism

[Reactions]
- 1D-myo-Inositol 3-phosphate => myo-Inositol. 1D-myo-Inositol 3-phosphate + H2O <=> myo-Inositol + Orthophosphate (R01187, EC 3.1.3.25). Catalysed by myo-inositol-1(or 4)-monophosphatase: PADK2_05235.
- Inositol 1-phosphate => myo-Inositol. Inositol 1-phosphate + H2O <=> myo-Inositol + Orthophosphate (R01185, EC 3.1.3.25). Catalysed by myo-inositol-1(or 4)-monophosphatase: PADK2_05235.
- myo-Inositol 4-phosphate => myo-Inositol. myo-Inositol 4-phosphate + H2O <=> myo-Inositol + Orthophosphate (R01186, EC 3.1.3.25). Catalysed by myo-inositol-1(or 4)-monophosphatase: PADK2_05235.

[Other genes on the map]
- PADK2_07675: non-hemolytic phospholipase
